A KEGG organism pathway
Organism: Lactobacillus delbrueckii subsp. bulgaricus ATCC 11842 (Prokaryotes > Bacteria > Bacilli > Lactobacillus)
Genes are placed on KEGG's reference pathway by orthology. The organism may not use every step.

[Interactions and regulation (reference wiring, genes placed by orthology)]
* Ldb0026 [agrA] induces expression of Ldb0026 [agrA].
* luxS is linked to R-THMF (relation type not given).

[Genes]
* luxS (Ldb0105): S-ribosylhomocysteinase (Autoinducer-2 production protein LuxS) (AI-2 synthesis protein) [K07173; EC 4.4.1.21]
* potD2 (Ldb2181): Spermidine/putrescine ABC transporter, substrate binding protein [K02055]
* potC2 (Ldb2179): Spermidine/putrescine ABC transporter, permease protein [K02053]
* potB2 (Ldb2178): Spermidine/putrescine ABC transporter, permease protein [K02054]
* potA2 (Ldb2180): Spermidine/putrescine ABC transporter, ATP-binding protein [K02052]
* Ldb0026: Two-component system, response regulator [K07707]
* Ldb0784: Peptide binding protein [K15580]
* oppA3II (Ldb0276): Oligopeptide ABC transporter, substrate binding protein [K15580]
* Ldb0206: Peptide binding protein [K15580]
* Ldb0370: Peptide binding protein [K15580]
* Ldb1060: Peptide binding protein [K15580]
* oppA1II (Ldb0281): Oligopeptide ABC transporter, substrate binding protein [K15580]
* oppBII (Ldb0282): Oligopeptide ABC transporter, permease protein [K15581]
* oppCII (Ldb0283): Oligopeptide ABC transporter, permease protein [K15582]
* oppDII (Ldb0284): Oligopeptide ABC transporter, ATP-binding protein [K15583]
* oppFII (Ldb0285): Oligopeptide ABC transporter, ATP-binding protein [K10823]
* oppA1 (Ldb1382): Oligopeptide ABC transporter, substrate binding protein [K02035]
* oppA2 (Ldb1381): Oligopeptide ABC transporter, substrate binding protein [K02035]
* oppB (Ldb1384): Oligopeptide ABC transporter, permease protein [K02033]
* oppC (Ldb1383): Oligopeptide ABC transporter, permease protein [K02034]
* oppD (Ldb1386): Oligopeptide ABC transporter, ATP-binding protein [K02031]
* oppF (Ldb1385): Oligopeptide ABC transporter, ATP-binding protein [K02032]
* Ldb1491: Conserved hypothetical membrane protein [K03217]
* Ldb2216: Conserved hypothetical membrane protein [K03217]
* secE (Ldb1668): Preprotein translocase secE subunit [K03073]
* secG (Ldb1834): Preprotein translocase SecG subunit [K03075]
* secY1 (Ldb0416): Preprotein translocase, SecY subunit [K03076]
* yajC (Ldb1612): Preprotein translocase, YajC subunit [K03210]
* secA (Ldb0607): Preprotein translocase, SecA subunit [K03070; EC 7.4.2.8]
* ftsY (Ldb1378): Signal recognition particle-docking protein FtsY [K03110]
* ffh (Ldb1372): Signal recognition particle protein Ffh [K03106; EC 3.6.5.4]

The pathway described above: Quorum sensing - Lactobacillus delbrueckii subsp. bulgaricus ATCC 11842
KEGG pathway ldb02024
Class: Cellular Processes > Cellular community - prokaryotes

Quorum sensing (QS) is a regulatory system that allows bacteria to share information about cell density and adjust gene expression accordingly. All QS bacteria produce and release chemical signal molecules called autoinducers (AIs) that increase in concentration as a function of cell density. The most commonly studied AIs belong to one of the following three categories: acylated homoserine lactones, also referred to as AI-1, used by Gram-negative bacteria; peptide signals, used by Gram-positive bacteria; and AI-2, used by both Gram-negative and Gram-positive bacteria. QS can be divided into at least 4 steps: production of AIs by the bacterial cell; release of AIs, either actively or passively, into the surrounding environment; recognition of AIs by specific receptors; and leading to changes in gene regulation once they exceed a threshold concentration. The processes controlled by QS include virulence, competence, conjugation, antibiotic production, motility, sporulation, and biofilm formation.
